Porphyrin and chlorophyll metabolism in Saccharomyces cerevisiae S288C
Subsystem of The Consensus Genome-Scale Metabolic Model of Yeast (tkn-tub/bioelectrodynamics), a genome-scale metabolic model of Saccharomyces cerevisiae S288C. It holds 17 reactions and 25 genes.

1. 5-aminolevulinate synthase, EC 2.3.1.37
   H+ + L-glycine + succinyl-CoA => 5-aminolevulinate + CO2 + CoA  (mitochondrion)
   Genes: HEM1 [YDR232W]

2. porphobilinogen synthase, EC 4.2.1.24
   2 5-aminolevulinate => H+ + 2 H2O + porphobilinogen  (cytoplasm)
   Genes: HEM2 [YGL040C]

3. hydroxymethylbilane synthase, EC 2.5.1.61
   H2O + 4 porphobilinogen => 4 ammonium + preuroporphyrinogen  (cytoplasm)
   Genes: HEM3 [YDL205C]

4. uroporphyrinogen-III synthase, EC 4.2.1.75
   preuroporphyrinogen => H2O + uroporphyrinogen III  (cytoplasm)
   Genes: HEM4 [YOR278W]

5. uroporphyrinogen decarboxylase (uroporphyrinogen III), EC 4.1.1.37
   4 H+ + uroporphyrinogen III => 4 CO2 + coproporphyrinogen III  (cytoplasm)
   Genes: HEM12 [YDR047W]

6. coproporphyrinogen oxidase (O2 required), EC 1.3.3.3
   coproporphyrinogen III + 2 H+ + oxygen => 2 CO2 + 2 H2O + protoporphyrinogen  (cytoplasm)
   Genes: HEM13 [YDR044W]

7. uroporphyrinogen methyltransferase, EC 2.1.1.107
   2 S-adenosyl-L-methionine + uroporphyrinogen III => H+ + precorrin-2 + 2 S-adenosyl-L-homocysteine  (cytoplasm)
   Genes: MET1 [YKR069W]

8. sirohydrochlorin dehydrogenase, EC 1.3.1.76, 4.99.1.4
   NAD + precorrin-2 => 2 H+ + NADH + sirohydrochlorin  (cytoplasm)
   Genes: MET8 [YBR213W]
   Note: model.S(601,765) curated (PR #222)

9. sirohydrochlorin ferrochetalase, EC 1.3.1.76, 4.99.1.4
   iron(2+) + sirohydrochlorin => 2 H+ + siroheme  (cytoplasm)
   Genes: MET8 [YBR213W]
   Note: model.S(601,766) curated (PR #222)

10. protoporphyrinogen oxidase, EC 1.3.3.4
   3 oxygen + 2 protoporphyrinogen => 6 H2O + 2 protoporphyrin  (mitochondrion)
   Genes: HEM14 [YER014W]

11. ferrochelatase, EC 4.99.1.1
   iron(2+) + protoporphyrin => ferroheme b + 2 H+  (mitochondrion)
   Genes: HEM15 [YOR176W]

12. Heme O synthase, EC 2.5.1.-
   farnesyl diphosphate + ferroheme b + H2O => diphosphate + heme o  (mitochondrion)
   Genes: COX10 [YPL172C]

13. heme O monooxygenase, EC 1.18.1.6
   heme o + NADH + oxygen => H2O + heme a + NAD  (mitochondrion)
   Genes: COX15 [YER141W] or (ARH1 [YDR376W] and YAH1 [YPL252C])

14. Cytochrome c apocytochrome-c-lyase, EC 4.4.1.17, 4.4.1.-
   Cytochrome c <=> ferroheme b + Apocytochrome c  (mitochondrion)
   Genes: CYC3 [YAL039C] or CYT2 [YKL087C]
   Note: added after new annotation (PR #142) | MetaNetX ID curated (PR #220)

15. Fe(II):oxygen oxidoreductase; Fe2+:oxygen oxidoreductase, EC 1.16.3.1
   4 H+ + 4 iron(2+) + oxygen <=> 2 H2O + 4 iron(3+)  (mitochondrion)
   Genes: YFH1 [YDL120W]
   Note: added after new annotation (PR #142)

16. Fe(II):NADP+ oxidoreductase, EC 1.16.1.7
   NADPH [cytoplasm] + 2 iron(3+) [extracellular] <=> H+ [cytoplasm] + 2 iron(2+) [cytoplasm] + NADP(+) [cytoplasm]
   Genes: FRE8 [YLR047C] or FRE2 [YKL220C] or FRE1 [YLR214W] or FRE4 [YNR060W] or FRE7 [YOL152W] or FRE3 [YOR381W] or FRE5 [YOR384W]
   Note: added after new annotation (PR #142)

17. Fe(II):NADP+ oxidoreductase, EC 1.16.1.7
   NADPH [cytoplasm] + 2 iron(3+) [vacuole] <=> H+ [cytoplasm] + 2 iron(2+) [cytoplasm] + NADP(+) [cytoplasm]
   Genes: FRE6 [YLL051C]
   Note: added after new annotation (PR #142)